One subsystem of Path2Models BMID000000142388, a genome-scale metabolic model of Chlamydia trachomatis E/Bour: 12 reactions and 16 genes.
The model assigns no subsystems; reactions are grouped by the KEGG pathway of their KEGG reaction, so a group may be only a fragment of its pathway. Arrows are two-way because the pipeline did not curate directions.

reaction | equation | compartment | EC | gene rule | PMID
ATP:L-aspartate 4-phosphotransferase | ATP + L-aspartate(1-) ⇌ 4-phosphonato-L-aspartic acid(2-) + ADP | intracellular | 2.7.2.4 | BOUR_00386 or MetaCyc_GJU4_383_MONOMER or MetaCyc_GJU4_713_MONOMER | -
L-Aspartate-4-semialdehyde:NADP+ oxidoreductase (phosphorylating) | H(+) + 4-phosphonato-L-aspartic acid(2-) + NADPH ⇌ L-aspartate 4-semialdehyde + NADP(+) + phosphate | intracellular | 1.2.1.11 | BOUR_00387 or MetaCyc_GJU4_384_MONOMER | -
L-aspartate-4-semialdehyde hydro-lyase [adding pyruvate and cyclizing; (2S,4S)-4-hydroxy-2,3,4,5-tetrahydrodipicolinate-forming] | pyruvate + L-aspartate 4-semialdehyde ⇌ H(+) + H2O + (4S)-4-hydroxy-2,3,4,5-tetrahydro-(2S)-dipicolinate | intracellular | 4.3.3.-, 4.3.3.7 | BOUR_00385 or MetaCyc_GJU4_382_MONOMER | -
L-homoserine:NADP+ oxidoreductase | H(+) + L-aspartate 4-semialdehyde + NADPH ⇌ L-homoserine zwitterion + NADP(+) | intracellular | 1.1.1.3 | MetaCyc_GJU4_383_MONOMER | -
2,3,4,5-Tetrahydrodipicolinate:NADP+ oxidoreductase | H(+) + NADPH + (S)-2,3-dihydrodipicolinate ⇌ (S)-2,3,4,5-tetrahydrodipicolinate(2-) + NADP(+) | intracellular | 1.3.1.26 | BOUR_00388 | -
LL-2,6-diaminoheptanedioate:2-oxoglutarate aminotransferase | H(+) + H2O + (S)-2,3,4,5-tetrahydrodipicolinate(2-) + L-glutamate ⇌ 2-oxoglutarate + (2S,6S)-2,6-diaminopimelic acid dizwitterion | intracellular | 2.6.1.83 | BOUR_00415 or MetaCyc_GJU4_412_MONOMER | -
LL-2,6-Diaminoheptanedioate 2-epimerase | (2S,6S)-2,6-diaminopimelic acid dizwitterion ⇌ meso-2,6-diaminopimelic acid dizwitterion | intracellular | 5.1.1.7 | BOUR_00459 or MetaCyc_GJU4_456_MONOMER | -
UDP-N-acetylmuramoyl-L-alanyl-D-glutamate:(L)-meso-2,6-diaminoheptanedioate gamma-ligase (ADP-forming) | H(+) + UDP-N-acetylmuramoyl-L-alanyl-D-gamma-glutamyl-meso-2,6-diaminoheptanedioate(4-) + ADP + phosphate ⇌ ATP + meso-2,6-diaminopimelic acid dizwitterion + UDP-N-acetylmuramoyl-L-alanyl-D-glutamate(4-) | intracellular | 6.3.2.13 | BOUR_00281 or MetaCyc_GJU4_283_MONOMER | -
meso-2,6-diaminoheptanedioate carboxy-lyase (L-lysine-forming) | H(+) + meso-2,6-diaminopimelic acid dizwitterion ⇌ CO(2) + L-lysinium(1+) | intracellular | 4.1.1.20 | - | -
2,3,4,5-Tetrahydrodipicolinate:NAD+ oxidoreductase | H(+) + NADH(2-) + (S)-2,3-dihydrodipicolinate ⇌ (S)-2,3,4,5-tetrahydrodipicolinate(2-) + NAD(+) | intracellular | 1.3.1.26 | BOUR_00388 | -
R04336 | H(+) + H2O + (S)-2,3,4,5-tetrahydrodipicolinate(2-) ⇌ (S)-2-amino-6-oxopimelate | intracellular | 3.5.99.- | - | -
UDP-N-acetylmuramoyl-L-alanyl-D-glutamyl-meso-2,6-diaminoheptanedioate:D-alanyl-D-alanine ligase(ADP-forming) | H(+) + UDP-N-acetylmuramoyl-L-alanyl-D-glutamyl-6-carboxy-L-lysyl-D-alanyl-D-alanine + ADP + phosphate ⇌ UDP-N-acetylmuramoyl-L-alanyl-D-gamma-glutamyl-meso-2,6-diaminoheptanedioate(4-) + ATP + D-alanyl-D-alanine | intracellular | 6.3.2.10, 6.3.2.15 | BOUR_00813 or MetaCyc_GJU4_805_MONOMER | -

Subsystem: Lysine biosynthesis